L-homoserine biosynthesis in an organism or community that the file does not name
Subsystem of GCA_003269275.1 (dienerlab/2026_strain_course), a genome-scale metabolic model of an organism or community that the file does not name. It holds 4 reactions and 4 genes.

1. ATP:L-aspartate 4-phosphotransferase (rxn00337_c0), EC 2.7.2.4
   ATP + L-Aspartate <-> ADP + 4-Phospho-L-aspartate  (cytosol)
   Genes: QLTS01000001_1_55 or QLTS01000004_1_96

2. L-Aspartate-4-semialdehyde:NADP+ oxidoreductase (phosphorylating) (rxn01643_c0), EC 1.2.1.11
   Phosphate + NADP + L-Aspartate4-semialdehyde <-> H+ + NADPH + 4-Phospho-L-aspartate  (cytosol)
   Genes: QLTS01000001_1_54

3. L-Homoserine:NAD+ oxidoreductase (rxn01301_c0), EC 1.1.1.3
   H+ + NADH + L-Aspartate4-semialdehyde -> NAD + L-Homoserine  (cytosol)
   Genes: QLTS01000001_1_103

4. L-Homoserine:NADP+ oxidoreductase (rxn01302_c0), EC 1.1.1.3
   H+ + NADPH + L-Aspartate4-semialdehyde -> NADP + L-Homoserine  (cytosol)
   Genes: QLTS01000001_1_103